# C5-Branched dibasic acid metabolism - Pseudomonas aeruginosa B136-33
KEGG pathway psg00660
Organism: Pseudomonas aeruginosa B136-33 (Prokaryotes > Bacteria > other Gammaproteobacteria > Pseudomonas)
Derived from the reference map by orthology, which does not show that the pathway is active here.
Class: Metabolism > Carbohydrate metabolism

Isoleucine biosynthesis, pyruvate => 2-oxobutanoate (module M00535, partly present)
1. Pyruvate => (R)-2-Methylmalate. Reaction R07399. No gene is listed for this step.
2. (R)-2-Methylmalate <=> 2-Methylmaleate. (R)-2-Methylmalate <=> 2-Methylmaleate + H2O (R03896, EC 4.2.1.35). Catalysed by 3-isopropylmalate/(R)-2-methylmalate dehydratase large subunit: G655_09190; 3-isopropylmalate/(R)-2-methylmalate dehydratase small subunit: leuD (G655_09195).
3. 2-Methylmaleate <=> D-erythro-3-Methylmalate. 2-Methylmaleate + H2O <=> D-erythro-3-Methylmalate (R03898, EC 4.2.1.35). Catalysed by 3-isopropylmalate/(R)-2-methylmalate dehydratase large subunit: G655_09190; 3-isopropylmalate/(R)-2-methylmalate dehydratase small subunit: leuD.
4. D-erythro-3-Methylmalate <=> 2-Oxobutanoate. 2-Oxobutanoate + CO2 + NADH + H+ <=> D-erythro-3-Methylmalate + NAD+ (R00994, EC 1.1.1.85). Catalysed by 3-isopropylmalate dehydrogenase: G655_09205.

Further reactions
Pyruvate => (S)-2-Acetolactate. (S)-2-Acetolactate + CO2 <=> 2 Pyruvate (R00226, EC 2.2.1.6). Catalysed by acetolactate synthase I/II/III large subunit: G655_03780, G655_14925, G655_18130, G655_24760; acetolactate synthase I/III small subunit: ilvH (G655_24755).
Itaconate <=> Itaconyl-CoA. ATP + Itaconate + CoA <=> ADP + Orthophosphate + Itaconyl-CoA (R02404, EC 6.2.1.5). Catalysed by succinyl-CoA synthetase alpha subunit: G655_17265; succinyl-CoA synthetase beta subunit: sucC (G655_17270).
Itaconyl-CoA <=> Itaconate. Succinyl-CoA + Itaconate <=> Succinate + Itaconyl-CoA (R02407, EC 2.8.3.-). Catalysed by itaconate CoA-transferase: G655_20940.
(3S)-Citramalyl-CoA <=> Pyruvate. (3S)-Citramalyl-CoA <=> Acetyl-CoA + Pyruvate (R00237, EC 4.1.3.25). Catalysed by (S)-citramalyl-CoA lyase: G655_20935.
(3S)-Citramalyl-CoA <=> Itaconyl-CoA. (3S)-Citramalyl-CoA <=> Itaconyl-CoA + H2O (R02491, EC 4.2.1.56). Catalysed by itaconyl-CoA hydratase / mesaconyl-C4 CoA hydratase: G655_20960.
(S)-2-Methylmalate <=> (3S)-Citramalyl-CoA. Succinyl-CoA + (S)-2-Methylmalate <=> Succinate + (3S)-Citramalyl-CoA (R03154, EC 2.8.3.22). Catalysed by itaconate CoA-transferase: G655_20940.
